Anaplerotic Reactions in Escherichia coli str. K-12 substr. MG1655
Subsystem of IGPS (BioSystemsUM/BioISO), a genome-scale metabolic model of Escherichia coli str. K-12 substr. MG1655. It holds 8 reactions and 10 genes.

- Isocitrate => Glyoxylate + Succinate in the cytoplasm. Isocitrate lyase (EC 4.1.3.1), encoded by aceA [b4015].
- Acetyl-CoA + Glyoxylate + H2O => Coenzyme A + H+ + L-Malate in the cytoplasm. malate synthase (EC 4.1.3.2), encoded by aceB [b4014] or glcB [b2976].
- L-Malate + Nicotinamide adenine dinucleotide => CO2 + Nicotinamide adenine dinucleotide - reduced + Pyruvate in the cytoplasm. malic enzyme (NAD) (EC 1.1.1.38), encoded by maeA [b1479].
- L-Malate + Nicotinamide adenine dinucleotide phosphate => CO2 + Nicotinamide adenine dinucleotide phosphate - reduced + Pyruvate in the cytoplasm. malic enzyme (NADP) (EC 1.1.1.40), encoded by maeB [b2463].
- H2O + Diphosphate => H+ + 2 Phosphate in the cytoplasm. inorganic diphosphatase (EC 3.6.1.1), encoded by umpG [b2744] or ppa [b4226] or ppx [b2502].
- H2O + Inorganic triphosphate => H+ + Phosphate + Diphosphate in the cytoplasm. inorganic triphosphatase (EC 3.6.1.1), encoded by ppx [b2502] or umpG [b2744].
- CO2 + H2O + Phosphoenolpyruvate => H+ + Oxaloacetate + Phosphate in the cytoplasm. phosphoenolpyruvate carboxylase (EC 4.1.1.31), encoded by ppc [b3956].
- ATP + Oxaloacetate => ADP + CO2 + Phosphoenolpyruvate in the cytoplasm. phosphoenolpyruvate carboxykinase (EC 4.1.1.49), encoded by pck [b3403].

Genes: aceA, aceB, glcB, maeA, maeB, umpG, ppa, ppx, ppc, pck